# Cardiolipin Biosynthesis CL(i-15:0/a-17:0/18:0/19:0) (SMP0368892)

Organism: Homo sapiens
Category: Metabolite Pathway / Metabolic

## Reactions among these elements
1. Dihydroxyacetone phosphate + NADH => Glycerol 3-phosphate + NAD; catalyst: Glycerol-3-phosphate dehydrogenase [NAD(+)], cytoplasmic (GPD1)
2. Isopentadecanoyl-CoA + Glycerol 3-phosphate => Coenzyme A + LysoPA(i-15:0/0:0); catalyst: Glycerol-3-phosphate acyltransferase

## Proteins
Glycerol-3-phosphate dehydrogenase [NAD(+)], cytoplasmic (GPD1, P21695); 1-Acyl-sn-glycerol-3-phosphate acyltransferase epsilon (AGPAT5, Q9NUQ2); Phosphatidate cytidylyltransferase 2 (CDS2, O95674); CDP-diacylglycerol--glycerol-3-phosphate 3-phosphatidyltransferase, mitochondrial (PGS1, Q32NB8); Phosphatidylglycerophosphatase and protein-tyrosine phosphatase 1 (PTPMT1, Q8WUK0); Cardiolipin synthase (CRLS1, Q9UJA2); Glycerol-3-phosphate acyltransferase

## Genes in the diagram
GPAM

## Metabolites
Anteisoheptadecanoyl-CoA; CDP-DG(i-15:0/a-17:0); Coenzyme A; Cytidine monophosphate; Cytidine triphosphate; Dihydroxyacetone phosphate; Glycerol 3-phosphate; Hydrogen Ion; Isopentadecanoyl-CoA; LysoPA(i-15:0/0:0); NAD; NADH; PG(16:0/16:0); Phosphate; Pyrophosphate; Water

## Description
Cardiolipin (CL) is an important component of the inner mitochondrial membrane where it constitutes about 20% of the total lipid composition. It is essential for the optimal function of numerous enzymes that are involved in mitochondrial energy metabolism (Wikipedia). Cardiolipin biosynthesis occurs mainly in the mitochondria, but there also exists an alternative synthesis route for CDP-diacylglycerol that takes place in the endoplasmic reticulum. This second route may supplement this pathway. All membrane-localized enzymes are coloured dark green in the image. First, dihydroxyacetone phosphate (or glycerone phosphate) from glycolysis is used by the cytosolic enzyme glycerol-3-phosphate dehydrogenase [NAD(+)] to synthesize sn-glycerol 3-phosphate. Second, the mitochondrial outer membrane enzyme glycerol-3-phosphate acyltransferase esterifies an acyl-group to the sn-1 position of sn-glycerol 3-phosphate to form 1-acyl-sn-glycerol 3-phosphate (lysophosphatidic acid or LPA). Third, the enzyme 1-acyl-sn-glycerol-3-phosphate acyltransferase converts LPA into phosphatidic acid (PA or 1,2-diacyl-sn-glycerol 3-phosphate) by esterifying an acyl-group to the sn-2 position of the glycerol backbone. PA is then transferred to the inner mitochondrial membrane to continue cardiolipin synthesis. Fourth, magnesium-dependent phosphatidate cytidylyltransferase catalyzes the conversion of PA into CDP-diacylglycerol. Fifth, CDP-diacylglycerol--glycerol-3-phosphate 3-phosphatidyltransferase synthesizes phosphatidylglycerophosphate (PGP). Sixth, phosphatidylglycerophosphatase and protein-tyrosine phosphatase dephosphorylates PGP to form phosphatidylglycerol (PG). Last, cardiolipin synthase catalyzes the synthesis of cardiolipin by transferring a phosphatidyl group from a second CDP-diacylglycerol to PG. It requires a divalent metal cation cofactor.

## References
PMID 16678169, PMID 21173190, PMID 22409430, PMID 16460752, PMID 24549054, PMID 7772607, PMID 14702039, PMID 17974005